Propanoate metabolism in Homo sapiens
Subsystem of ecModel_batch (SysBioChalmers/EnzymeConstrained_humanModels), a genome-scale metabolic model of Homo sapiens. It holds 94 reactions and 36 genes.

1. (No1)
   2-oxobutyrate [mitochondria] + CoA [mitochondria] + NAD+ [mitochondria] + 4.8393e-07 prot_P09622 [extracellular] + 4.8393e-07 prot_P11182 [extracellular] + 4.8393e-07 prot_P12694 [extracellular] + 4.8393e-07 prot_P21953 [extracellular] -> CO2 [mitochondria] + NADH [mitochondria] + propanoyl-CoA [mitochondria]
   Genes: BCKDHB and DLD and DBT and BCKDHA

2. (arm)
   FAD + propanoyl-CoA -> pmet_HMR_3212  (mitochondria)
   Genes: ACAD10 or ACADM or ACADS or ACAD8 or ACAD9 or ACADSB or ACAD11

3. (No1)
   pmet_HMR_3212 [mitochondria] + 2.8637e-08 prot_Q6JQN1 [extracellular] -> acrylyl-CoA [mitochondria] + FADH2 [mitochondria]
   Genes: ACAD10

4. (reversible) (arm)
   acrylyl-CoA + FADH2 -> pmet_HMR_3212_REV  (mitochondria)
   Genes: ACAD10 or ACADM or ACADS or ACAD8 or ACAD9 or ACADSB or ACAD11

5. (reversible) (No1)
   2.8637e-08 prot_Q6JQN1 [extracellular] + pmet_HMR_3212_REV [mitochondria] -> FAD [mitochondria] + propanoyl-CoA [mitochondria]
   Genes: ACAD10

6. (arm)
   AMP + PPi + propanoyl-CoA -> pmet_HMR_3797  (mitochondria)
   Genes: ACSS2 or ACSS1

7. (No1)
   2.9551e-08 prot_Q9NR19 [extracellular] + pmet_HMR_3797 [mitochondria] -> ATP [mitochondria] + CoA [mitochondria] + propanoate [mitochondria]
   Genes: ACSS2

8. (arm)
   ATP + H+ + propanoate -> pmet_HMR_4460  (mitochondria)
   Genes: ACSS2 or ACSS1

9. (No1)
   2.7612e-06 prot_Q9NR19 [extracellular] + pmet_HMR_4460 [mitochondria] -> PPi [mitochondria] + propinol adenylate [mitochondria]
   Genes: ACSS2

10. (reversible) (arm)
   PPi + propinol adenylate -> pmet_HMR_4460_REV  (mitochondria)
   Genes: ACSS2 or ACSS1

11. (reversible) (No1)
   2.9551e-08 prot_Q9NR19 [extracellular] + pmet_HMR_4460_REV [mitochondria] -> ATP [mitochondria] + H+ [mitochondria] + propanoate [mitochondria]
   Genes: ACSS2

12. (reversible) (arm)
   ATP + CoA + propanoate -> pmet_HMR_3797_REV  (mitochondria)
   Genes: ACSS2 or ACSS1

13. (reversible) (No1)
   1.917e-06 prot_Q9NR19 [extracellular] + pmet_HMR_3797_REV [mitochondria] -> AMP [mitochondria] + PPi [mitochondria] + propanoyl-CoA [mitochondria]
   Genes: ACSS2

14. Formation of 2-Methyl-3-Oxo-Valeryl Coa (No1)
   2 propanoyl-CoA [mitochondria] + 3.0864e-07 prot_P24752 [extracellular] -> CoA [mitochondria] + 2-Methyl-3-Oxo-Valeryl Coenzyme A [mitochondria]
   Genes: ACAT1

15. Formation of 2-Methyl-3-Oxo-Valeryl Coa (reversible) (No1)
   CoA [mitochondria] + 2-Methyl-3-Oxo-Valeryl Coenzyme A [mitochondria] + 9.4162e-06 prot_P24752 [extracellular] -> 2 propanoyl-CoA [mitochondria]
   Genes: ACAT1

16. (reversible) (No2)
   1.917e-06 prot_Q9NUB1 [extracellular] + pmet_HMR_3797_REV [mitochondria] -> AMP [mitochondria] + PPi [mitochondria] + propanoyl-CoA [mitochondria]
   Genes: ACSS1

17. (reversible) (No2)
   2.9551e-08 prot_Q9NUB1 [extracellular] + pmet_HMR_4460_REV [mitochondria] -> ATP [mitochondria] + H+ [mitochondria] + propanoate [mitochondria]
   Genes: ACSS1

18. (No2)
   2.7612e-06 prot_Q9NUB1 [extracellular] + pmet_HMR_4460 [mitochondria] -> PPi [mitochondria] + propinol adenylate [mitochondria]
   Genes: ACSS1

19. (No2)
   2.9551e-08 prot_Q9NUB1 [extracellular] + pmet_HMR_3797 [mitochondria] -> ATP [mitochondria] + CoA [mitochondria] + propanoate [mitochondria]
   Genes: ACSS1

20. (reversible) (No2)
   1.4468e-05 prot_P11310 [extracellular] + pmet_HMR_3212_REV [mitochondria] -> FAD [mitochondria] + propanoyl-CoA [mitochondria]
   Genes: ACADM

21. (reversible) (No3)
   6.825e-06 prot_P16219 [extracellular] + pmet_HMR_3212_REV [mitochondria] -> FAD [mitochondria] + propanoyl-CoA [mitochondria]
   Genes: ACADS

22. (reversible) (No4)
   2.8637e-08 prot_Q9UKU7 [extracellular] + pmet_HMR_3212_REV [mitochondria] -> FAD [mitochondria] + propanoyl-CoA [mitochondria]
   Genes: ACAD8

23. (reversible) (No5)
   2.8637e-08 prot_Q9H845 [extracellular] + pmet_HMR_3212_REV [mitochondria] -> FAD [mitochondria] + propanoyl-CoA [mitochondria]
   Genes: ACAD9

24. (reversible) (No6)
   6.825e-06 prot_P45954 [extracellular] + pmet_HMR_3212_REV [mitochondria] -> FAD [mitochondria] + propanoyl-CoA [mitochondria]
   Genes: ACADSB

25. (reversible) (No7)
   2.8637e-08 prot_Q709F0 [extracellular] + pmet_HMR_3212_REV [mitochondria] -> FAD [mitochondria] + propanoyl-CoA [mitochondria]
   Genes: ACAD11

26. (No2)
   pmet_HMR_3212 [mitochondria] + 1.4468e-05 prot_P11310 [extracellular] -> acrylyl-CoA [mitochondria] + FADH2 [mitochondria]
   Genes: ACADM

27. (No3)
   pmet_HMR_3212 [mitochondria] + 6.825e-06 prot_P16219 [extracellular] -> acrylyl-CoA [mitochondria] + FADH2 [mitochondria]
   Genes: ACADS

28. (No4)
   pmet_HMR_3212 [mitochondria] + 2.8637e-08 prot_Q9UKU7 [extracellular] -> acrylyl-CoA [mitochondria] + FADH2 [mitochondria]
   Genes: ACAD8

29. (No5)
   pmet_HMR_3212 [mitochondria] + 2.8637e-08 prot_Q9H845 [extracellular] -> acrylyl-CoA [mitochondria] + FADH2 [mitochondria]
   Genes: ACAD9

30. (No6)
   pmet_HMR_3212 [mitochondria] + 6.825e-06 prot_P45954 [extracellular] -> acrylyl-CoA [mitochondria] + FADH2 [mitochondria]
   Genes: ACADSB

31. (No7)
   pmet_HMR_3212 [mitochondria] + 2.8637e-08 prot_Q709F0 [extracellular] -> acrylyl-CoA [mitochondria] + FADH2 [mitochondria]
   Genes: ACAD11

32. (No1)
   H+ [cytosol] + malonyl-CoA [cytosol] + 2.0576e-06 prot_O95822 [extracellular] -> acetyl-CoA [cytosol] + CO2 [cytosol]
   Genes: MLYCD

33. (No1)
   H+ [mitochondria] + malonyl-CoA [mitochondria] + 2.0576e-06 prot_O95822 [extracellular] -> acetyl-CoA [mitochondria] + CO2 [mitochondria]
   Genes: MLYCD

34. (No1)
   H+ [peroxisome] + malonyl-CoA [peroxisome] + 2.0576e-06 prot_O95822 [extracellular] -> acetyl-CoA [peroxisome] + CO2 [peroxisome]
   Genes: MLYCD

35. (arm)
   AMP + PPi + propanoyl-CoA -> pmet_HMR_0153  (cytosol)
   Genes: ACSS2 or ACSS1

36. (No1)
   2.9551e-08 prot_Q9NR19 [extracellular] + pmet_HMR_0153 [cytosol] -> ATP [cytosol] + CoA [cytosol] + propanoate [cytosol]
   Genes: ACSS2

37. (arm)
   ATP + H+ + propanoate -> pmet_HMR_4459  (cytosol)
   Genes: ACSS2 or ACSS1

38. (No1)
   2.7612e-06 prot_Q9NR19 [extracellular] + pmet_HMR_4459 [cytosol] -> PPi [cytosol] + propinol adenylate [cytosol]
   Genes: ACSS2

39. (reversible) (arm)
   CoA + propinol adenylate -> pmet_HMR_4331_REV  (cytosol)
   Genes: ACSS2 or ACSS1

40. (reversible) (No1)
   1.917e-06 prot_Q9NR19 [extracellular] + pmet_HMR_4331_REV [cytosol] -> AMP [cytosol] + H+ [cytosol] + propanoyl-CoA [cytosol]
   Genes: ACSS2

41. (arm)
   AMP + H+ + propanoyl-CoA -> pmet_HMR_4331  (cytosol)
   Genes: ACSS2 or ACSS1

42. (No1)
   2.9551e-08 prot_Q9NR19 [extracellular] + pmet_HMR_4331 [cytosol] -> CoA [cytosol] + propinol adenylate [cytosol]
   Genes: ACSS2

43. (reversible) (arm)
   PPi + propinol adenylate -> pmet_HMR_4459_REV  (cytosol)
   Genes: ACSS2 or ACSS1

44. (reversible) (No1)
   2.9551e-08 prot_Q9NR19 [extracellular] + pmet_HMR_4459_REV [cytosol] -> ATP [cytosol] + H+ [cytosol] + propanoate [cytosol]
   Genes: ACSS2

45. Acetate Coenzyme A Ligase (ADP-Forming) (No1)
   ATP [cytosol] + CoA [cytosol] + propanoate [cytosol] + 1.917e-06 prot_Q9NR19 [extracellular] -> ADP [cytosol] + Pi [cytosol] + propanoyl-CoA [cytosol]
   Genes: ACSS2

46. (reversible) (arm)
   ATP + CoA + propanoate -> pmet_HMR_0153_REV  (cytosol)
   Genes: ACSS2 or ACSS1

47. (reversible) (No1)
   1.917e-06 prot_Q9NR19 [extracellular] + pmet_HMR_0153_REV [cytosol] -> AMP [cytosol] + PPi [cytosol] + propanoyl-CoA [cytosol]
   Genes: ACSS2

48. (reversible) (No2)
   1.917e-06 prot_Q9NUB1 [extracellular] + pmet_HMR_0153_REV [cytosol] -> AMP [cytosol] + PPi [cytosol] + propanoyl-CoA [cytosol]
   Genes: ACSS1

49. (reversible) (No2)
   2.9551e-08 prot_Q9NUB1 [extracellular] + pmet_HMR_4459_REV [cytosol] -> ATP [cytosol] + H+ [cytosol] + propanoate [cytosol]
   Genes: ACSS1

50. (No2)
   2.9551e-08 prot_Q9NUB1 [extracellular] + pmet_HMR_4331 [cytosol] -> CoA [cytosol] + propinol adenylate [cytosol]
   Genes: ACSS1

51. (reversible) (No2)
   1.917e-06 prot_Q9NUB1 [extracellular] + pmet_HMR_4331_REV [cytosol] -> AMP [cytosol] + H+ [cytosol] + propanoyl-CoA [cytosol]
   Genes: ACSS1

52. (No2)
   2.7612e-06 prot_Q9NUB1 [extracellular] + pmet_HMR_4459 [cytosol] -> PPi [cytosol] + propinol adenylate [cytosol]
   Genes: ACSS1

53. (No2)
   2.9551e-08 prot_Q9NUB1 [extracellular] + pmet_HMR_0153 [cytosol] -> ATP [cytosol] + CoA [cytosol] + propanoate [cytosol]
   Genes: ACSS1

54. (No1)
   3-oxopropanoate [mitochondria] + CoA [mitochondria] + NAD+ [mitochondria] + 2.2046e-05 prot_Q02252 [extracellular] -> acetyl-CoA [mitochondria] + CO2 [mitochondria] + NADH [mitochondria]
   Genes: ALDH6A1

55. (No1)
   hydracrylate [mitochondria] + NAD+ [mitochondria] + 7.8006e-07 prot_Q15392 [extracellular] -> 3-oxopropanoate [mitochondria] + H+ [mitochondria] + NADH [mitochondria]
   Genes: DHCR24

56. (No1)
   3-hydroxypropionyl-CoA [mitochondria] + H2O [mitochondria] + 9.838e-07 prot_Q6NVY1 [extracellular] -> CoA [mitochondria] + H+ [mitochondria] + hydracrylate [mitochondria]
   Genes: HIBCH

57. (arm)
   3-hydroxypropionyl-CoA + NADP+ -> pmet_HMR_9804  (mitochondria)
   Genes: HSD3B7 or DHRS2 or HTATIP2 or RDH10 or CBR4 or CTBP1 or RDH13 or BDH2 or SDR16C5 or HSD11B2 or SDR42E1 or WWOX or AKR1C1 or ADH5 or AKR1B10 or HSD17B11 or HSD17B8 or RDH14

58. (No1)
   pmet_HMR_9804 [mitochondria] + 0.0015753 prot_Q9H2F3 [extracellular] -> H+ [mitochondria] + NADPH [mitochondria] + 3-oxopropionyl-CoA [mitochondria]
   Genes: HSD3B7

59. (reversible) (arm)
   H+ + NADPH + 3-oxopropionyl-CoA -> pmet_HMR_9804_REV  (mitochondria)
   Genes: HSD3B7 or DHRS2 or HTATIP2 or RDH10 or CBR4 or CTBP1 or RDH13 or BDH2 or SDR16C5 or HSD11B2 or SDR42E1 or WWOX or AKR1C1 or ADH5 or AKR1B10 or HSD17B11 or HSD17B8 or RDH14

60. (reversible) (No1)
   0.0015753 prot_Q9H2F3 [extracellular] + pmet_HMR_9804_REV [mitochondria] -> 3-hydroxypropionyl-CoA [mitochondria] + NADP+ [mitochondria]
   Genes: HSD3B7

61. (reversible) (No2)
   1.5518e-06 prot_Q13268 [extracellular] + pmet_HMR_9804_REV [mitochondria] -> 3-hydroxypropionyl-CoA [mitochondria] + NADP+ [mitochondria]
   Genes: DHRS2

62. (reversible) (No3)
   1.5518e-06 prot_Q9BUP3 [extracellular] + pmet_HMR_9804_REV [mitochondria] -> 3-hydroxypropionyl-CoA [mitochondria] + NADP+ [mitochondria]
   Genes: HTATIP2

63. (reversible) (No4)
   0.50505 prot_Q8IZV5 [extracellular] + pmet_HMR_9804_REV [mitochondria] -> 3-hydroxypropionyl-CoA [mitochondria] + NADP+ [mitochondria]
   Genes: RDH10

64. (reversible) (No5)
   1.5518e-06 prot_Q8N4T8 [extracellular] + pmet_HMR_9804_REV [mitochondria] -> 3-hydroxypropionyl-CoA [mitochondria] + NADP+ [mitochondria]
   Genes: CBR4

65. (reversible) (No6)
   1.5518e-06 prot_Q13363 [extracellular] + pmet_HMR_9804_REV [mitochondria] -> 3-hydroxypropionyl-CoA [mitochondria] + NADP+ [mitochondria]
   Genes: CTBP1

66. (reversible) (No7)
   1.5518e-06 prot_Q8NBN7 [extracellular] + pmet_HMR_9804_REV [mitochondria] -> 3-hydroxypropionyl-CoA [mitochondria] + NADP+ [mitochondria]
   Genes: RDH13

67. (reversible) (No8)
   0.00054825 prot_Q9BUT1 [extracellular] + pmet_HMR_9804_REV [mitochondria] -> 3-hydroxypropionyl-CoA [mitochondria] + NADP+ [mitochondria]
   Genes: BDH2

68. (reversible) (No9)
   0.013889 prot_Q8N3Y7 [extracellular] + pmet_HMR_9804_REV [mitochondria] -> 3-hydroxypropionyl-CoA [mitochondria] + NADP+ [mitochondria]
   Genes: SDR16C5

69. (reversible) (No10)
   1.5518e-06 prot_P80365 [extracellular] + pmet_HMR_9804_REV [mitochondria] -> 3-hydroxypropionyl-CoA [mitochondria] + NADP+ [mitochondria]
   Genes: HSD11B2

70. (reversible) (No11)
   1.5518e-06 prot_Q8WUS8 [extracellular] + pmet_HMR_9804_REV [mitochondria] -> 3-hydroxypropionyl-CoA [mitochondria] + NADP+ [mitochondria]
   Genes: SDR42E1

71. (reversible) (No12)
   1.5518e-06 prot_Q9NZC7 [extracellular] + pmet_HMR_9804_REV [mitochondria] -> 3-hydroxypropionyl-CoA [mitochondria] + NADP+ [mitochondria]
   Genes: WWOX

72. (reversible) (No13)
   0.00019425 prot_Q04828 [extracellular] + pmet_HMR_9804_REV [mitochondria] -> 3-hydroxypropionyl-CoA [mitochondria] + NADP+ [mitochondria]
   Genes: AKR1C1

73. (reversible) (No14)
   5.7774e-08 prot_P11766 [extracellular] + pmet_HMR_9804_REV [mitochondria] -> 3-hydroxypropionyl-CoA [mitochondria] + NADP+ [mitochondria]
   Genes: ADH5

74. (reversible) (No15)
   1.5518e-06 prot_O60218 [extracellular] + pmet_HMR_9804_REV [mitochondria] -> 3-hydroxypropionyl-CoA [mitochondria] + NADP+ [mitochondria]
   Genes: AKR1B10

75. (reversible) (No16)
   4.7893e-05 prot_Q8NBQ5 [extracellular] + pmet_HMR_9804_REV [mitochondria] -> 3-hydroxypropionyl-CoA [mitochondria] + NADP+ [mitochondria]
   Genes: HSD17B11

76. (reversible) (No17)
   4.7893e-05 prot_Q92506 [extracellular] + pmet_HMR_9804_REV [mitochondria] -> 3-hydroxypropionyl-CoA [mitochondria] + NADP+ [mitochondria]
   Genes: HSD17B8

77. (reversible) (No18)
   1.5518e-06 prot_Q9HBH5 [extracellular] + pmet_HMR_9804_REV [mitochondria] -> 3-hydroxypropionyl-CoA [mitochondria] + NADP+ [mitochondria]
   Genes: RDH14

78. (No2)
   pmet_HMR_9804 [mitochondria] + 1.1067e-06 prot_Q13268 [extracellular] -> H+ [mitochondria] + NADPH [mitochondria] + 3-oxopropionyl-CoA [mitochondria]
   Genes: DHRS2

79. (No3)
   pmet_HMR_9804 [mitochondria] + 1.1067e-06 prot_Q9BUP3 [extracellular] -> H+ [mitochondria] + NADPH [mitochondria] + 3-oxopropionyl-CoA [mitochondria]
   Genes: HTATIP2

80. (No4)
   pmet_HMR_9804 [mitochondria] + 0.15432 prot_Q8IZV5 [extracellular] -> H+ [mitochondria] + NADPH [mitochondria] + 3-oxopropionyl-CoA [mitochondria]
   Genes: RDH10

81. (No5)
   pmet_HMR_9804 [mitochondria] + 1.1067e-06 prot_Q8N4T8 [extracellular] -> H+ [mitochondria] + NADPH [mitochondria] + 3-oxopropionyl-CoA [mitochondria]
   Genes: CBR4

82. (No6)
   pmet_HMR_9804 [mitochondria] + 1.1067e-06 prot_Q13363 [extracellular] -> H+ [mitochondria] + NADPH [mitochondria] + 3-oxopropionyl-CoA [mitochondria]
   Genes: CTBP1

83. (No7)
   pmet_HMR_9804 [mitochondria] + 1.1067e-06 prot_Q8NBN7 [extracellular] -> H+ [mitochondria] + NADPH [mitochondria] + 3-oxopropionyl-CoA [mitochondria]
   Genes: RDH13

84. (No8)
   pmet_HMR_9804 [mitochondria] + 0.00054825 prot_Q9BUT1 [extracellular] -> H+ [mitochondria] + NADPH [mitochondria] + 3-oxopropionyl-CoA [mitochondria]
   Genes: BDH2

85. (No9)
   pmet_HMR_9804 [mitochondria] + 0.013889 prot_Q8N3Y7 [extracellular] -> H+ [mitochondria] + NADPH [mitochondria] + 3-oxopropionyl-CoA [mitochondria]
   Genes: SDR16C5

86. (No10)
   pmet_HMR_9804 [mitochondria] + 1.1067e-06 prot_P80365 [extracellular] -> H+ [mitochondria] + NADPH [mitochondria] + 3-oxopropionyl-CoA [mitochondria]
   Genes: HSD11B2

87. (No11)
   pmet_HMR_9804 [mitochondria] + 1.1067e-06 prot_Q8WUS8 [extracellular] -> H+ [mitochondria] + NADPH [mitochondria] + 3-oxopropionyl-CoA [mitochondria]
   Genes: SDR42E1

88. (No12)
   pmet_HMR_9804 [mitochondria] + 1.1067e-06 prot_Q9NZC7 [extracellular] -> H+ [mitochondria] + NADPH [mitochondria] + 3-oxopropionyl-CoA [mitochondria]
   Genes: WWOX

89. (No13)
   pmet_HMR_9804 [mitochondria] + 0.00018275 prot_Q04828 [extracellular] -> H+ [mitochondria] + NADPH [mitochondria] + 3-oxopropionyl-CoA [mitochondria]
   Genes: AKR1C1

90. (No14)
   9.812e-07 prot_P11766 [extracellular] + pmet_HMR_9804 [mitochondria] -> H+ [mitochondria] + NADPH [mitochondria] + 3-oxopropionyl-CoA [mitochondria]
   Genes: ADH5

91. (No15)
   1.1067e-06 prot_O60218 [extracellular] + pmet_HMR_9804 [mitochondria] -> H+ [mitochondria] + NADPH [mitochondria] + 3-oxopropionyl-CoA [mitochondria]
   Genes: AKR1B10

92. (No16)
   pmet_HMR_9804 [mitochondria] + 4.7893e-05 prot_Q8NBQ5 [extracellular] -> H+ [mitochondria] + NADPH [mitochondria] + 3-oxopropionyl-CoA [mitochondria]
   Genes: HSD17B11

93. (No17)
   pmet_HMR_9804 [mitochondria] + 4.7893e-05 prot_Q92506 [extracellular] -> H+ [mitochondria] + NADPH [mitochondria] + 3-oxopropionyl-CoA [mitochondria]
   Genes: HSD17B8

94. (No18)
   pmet_HMR_9804 [mitochondria] + 1.1067e-06 prot_Q9HBH5 [extracellular] -> H+ [mitochondria] + NADPH [mitochondria] + 3-oxopropionyl-CoA [mitochondria]
   Genes: RDH14

Genes: ACSS2, ACSS1, ACAD10, ACADM, ACADS, ACAD8, ACAD9, ACADSB, ACAD11, BCKDHB, DLD, DBT, BCKDHA, MLYCD, ALDH6A1, DHCR24, HIBCH, HSD3B7, DHRS2, HTATIP2, RDH10, CBR4, CTBP1, RDH13, BDH2, SDR16C5, HSD11B2, SDR42E1, WWOX, AKR1C1, ADH5, AKR1B10, HSD17B11, HSD17B8, RDH14, ACAT1